Glycolysis/gluconeogenesis in Streptococcus downei MFe28
Subsystem of AGORA2 Streptococcus downei MFe28, a genome-scale metabolic model of Streptococcus downei MFe28, version 2.01. It holds 27 reactions and 27 genes.

1. 6-phospho-beta-glucosidase, EC 3.2.1.86
   H2O + Salicin 6-phosphate -> 2-(Hydroxymethyl)phenol + D-Glucose 6-phosphate  (cytosol)
   Genes: Streptococcus_downei_MFe28__.RAST.CDS.1520 or Streptococcus_downei_MFe28__.RAST.CDS.1521 or Streptococcus_downei_MFe28__.RAST.CDS.1517
   MetaNetX MNXR68225

2. alpha-D-Glucose 6-phosphate ketol-isomerase, EC 5.3.1.9
   D-Glucose 6-phosphate <-> beta-D-glucose 6-phosphate  (cytosol)
   Genes: Streptococcus_downei_MFe28__.RAST.CDS.207
   MetaNetX MNXR69084

3. beta-D-Glucose 6-phosphate ketol-isomerase, EC 5.3.1.9
   beta-D-glucose 6-phosphate <-> D-Fructose 6-phosphate  (cytosol)
   Genes: Streptococcus_downei_MFe28__.RAST.CDS.207
   MetaNetX MNXR82946

4. Phosphofructokinase, EC 2.7.1.11
   ATP + D-Fructose 6-phosphate -> ADP + D-Fructose 1,6-bisphosphate + H+  (cytosol)
   Genes: Streptococcus_downei_MFe28__.RAST.CDS.1742
   MetaNetX MNXR102507

5. Fructose-Bisphosphate Aldolase, EC 4.1.2.13
   D-Fructose 1,6-bisphosphate <-> Dihydroxyacetone phosphate + Glyceraldehyde 3-phosphate  (cytosol)
   Genes: Streptococcus_downei_MFe28__.RAST.CDS.576 or Streptococcus_downei_MFe28__.RAST.CDS.224
   Rhea 14732; KEGG R01068; MetaNetX MNXR99459

6. Triose-Phosphate Isomerase, EC 5.3.1.1
   Dihydroxyacetone phosphate <-> Glyceraldehyde 3-phosphate  (cytosol)
   Genes: Streptococcus_downei_MFe28__.RAST.CDS.1874
   KEGG R01015; MetaNetX MNXR104918

7. glyceraldehyde-3-phosphate dehydrogenase (NADP+) irreversible
   Glyceraldehyde 3-phosphate + H2O + NADP+ -> 3-Phospho-D-glycerate + 2 H+ + NADPH  (cytosol)
   Genes: Streptococcus_downei_MFe28__.RAST.CDS.1877

8. Phosphoglycerate Kinase, EC 2.7.2.3
   3-Phospho-D-glycerate + ATP <-> 3-Phospho-D-glyceroyl phosphate + ADP  (cytosol)
   Genes: Streptococcus_downei_MFe28__.RAST.CDS.670
   Rhea 14804; KEGG R01512; MetaNetX MNXR102538

9. Glyceraldehyde-3-Phosphate Dehydrogenase, EC 1.2.1.12, 1.2.1.59
   Glyceraldehyde 3-phosphate + NAD+ + phosphate <-> 3-Phospho-D-glyceroyl phosphate + H+ + NADH  (cytosol)
   Genes: Streptococcus_downei_MFe28__.RAST.CDS.2171 or Streptococcus_downei_MFe28__.RAST.CDS.669
   Rhea 10303; KEGG R01061; MetaNetX MNXR100040

10. Phosphoglycerate Mutase, EC 5.4.2.1, 5.4.2.11, 5.4.2.12
   D-Glycerate 2-phosphate <-> 3-Phospho-D-glycerate  (cytosol)
   Genes: Streptococcus_downei_MFe28__.RAST.CDS.1022
   Rhea 15904; KEGG R01518; MetaNetX MNXR102547

11. Glucose-6-Phosphate Isomerase, EC 5.3.1.9
   D-Glucose 6-phosphate <-> D-Fructose 6-phosphate  (cytosol)
   Genes: Streptococcus_downei_MFe28__.RAST.CDS.207
   MetaNetX MNXR102535

12. Phosphoglucomutase, EC 5.4.2.2, 5.4.2.5, 5.4.2.8
   D-Glucose 1-phosphate <-> D-Glucose 6-phosphate  (cytosol)
   Genes: Streptococcus_downei_MFe28__.RAST.CDS.1259
   KEGG R08639; MetaNetX MNXR102548

13. Salicin 6 phosphate glucohydrolase, EC 3.2.1.86
   H2O + Salicin 6-phosphate -> 2-(Hydroxymethyl)phenol + beta-D-glucose 6-phosphate  (cytosol)
   Genes: Streptococcus_downei_MFe28__.RAST.CDS.1520 or Streptococcus_downei_MFe28__.RAST.CDS.1521 or Streptococcus_downei_MFe28__.RAST.CDS.1517
   MetaNetX MNXR54928

14. Arbutin 6-phosphate glucohydrolase, EC 3.2.1.86
   Arbutin 6-phosphate + H2O -> D-Glucose 6-phosphate + Hydroquinone  (cytosol)
   Genes: Streptococcus_downei_MFe28__.RAST.CDS.1517 or Streptococcus_downei_MFe28__.RAST.CDS.1520 or Streptococcus_downei_MFe28__.RAST.CDS.1521
   MetaNetX MNXR80352

15. Arbutin 6-phosphate glucohydrolase, EC 3.2.1.86
   Arbutin 6-phosphate + H2O -> beta-D-glucose 6-phosphate + Hydroquinone  (cytosol)
   Genes: Streptococcus_downei_MFe28__.RAST.CDS.1517 or Streptococcus_downei_MFe28__.RAST.CDS.1521 or Streptococcus_downei_MFe28__.RAST.CDS.1520
   MetaNetX MNXR79708

16. alcohol dehydrogenase (ethanol), EC 1.1.1.1, 1.1.1.71
   Ethanol + NAD+ <-> Acetaldehyde + H+ + NADH  (cytosol)
   Genes: Streptococcus_downei_MFe28__.RAST.CDS.124 or Streptococcus_downei_MFe28__.RAST.CDS.57
   Rhea 25293; KEGG R00754; MetaNetX MNXR95725

17. 6-phospho-beta-glucosidase, EC 3.2.1.86
   6-Phospho-beta-D-glucosyl-(1,4)-D-glucose + H2O -> D-Glucose 6-phosphate + D-glucose  (cytosol)
   Genes: Streptococcus_downei_MFe28__.RAST.CDS.1517 or Streptococcus_downei_MFe28__.RAST.CDS.1521 or Streptococcus_downei_MFe28__.RAST.CDS.1520
   MetaNetX MNXR93692

18. Hexokinase (D-Glucose:ATP), EC 2.7.1.1, 2.7.1.2
   ATP + D-glucose -> ADP + D-Glucose 6-phosphate + H+  (cytosol)
   Genes: Streptococcus_downei_MFe28__.RAST.CDS.2047
   Rhea 17828; KEGG R00299; MetaNetX MNXR100612

19. Enolase, EC 4.2.1.11
   D-Glycerate 2-phosphate <-> H2O + Phosphoenolpyruvate  (cytosol)
   Genes: Streptococcus_downei_MFe28__.RAST.CDS.1185
   Rhea 10167; KEGG R00658; MetaNetX MNXR97932

20. Pyruvate Kinase, EC 2.7.1.40
   ADP + H+ + Phosphoenolpyruvate -> ATP + Pyruvate  (cytosol)
   Genes: Streptococcus_downei_MFe28__.RAST.CDS.1741
   Rhea 18160; KEGG R00200; MetaNetX MNXR103371

21. L-Lactate Dehydrogenase, EC 1.1.1.27
   L-lactate + NAD+ <-> H+ + NADH + Pyruvate  (cytosol)
   Genes: Streptococcus_downei_MFe28__.RAST.CDS.1254 or Streptococcus_downei_MFe28__.RAST.CDS.1351
   Rhea 23447; KEGG R00703; MetaNetX MNXR101040

22. fructose-1-phosphate kinase, EC 2.7.1.56
   ATP + D-Fructose 1-phosphate -> ADP + D-Fructose 1,6-bisphosphate + H+  (cytosol)
   Genes: unknown gene and Streptococcus_downei_MFe28__.RAST.CDS.1335
   MetaNetX MNXR2301

23. glucose-1-phosphate adenylyltransferase, EC 2.7.7.27
   ATP + D-Glucose 1-phosphate + H+ -> ADP alpha-D-glucoside(2-) + Diphosphate  (cytosol)
   Genes: Streptococcus_downei_MFe28__.RAST.CDS.1244 and Streptococcus_downei_MFe28__.RAST.CDS.1245
   MetaNetX MNXR33815

24. ATPD-glucose 6-phosphotransferase, EC 2.7.1.1
   ATP + beta D-glucose -> ADP + beta-D-glucose 6-phosphate + H+  (cytosol)
   Genes: Streptococcus_downei_MFe28__.RAST.CDS.2047
   MetaNetX MNXR5673

25. pyruvate dehydrogenase (dihydrolipoamide) reversible, EC 2.3.1.12
   S-Acetyldihydrolipoamide + CoA <-> Acetyl-CoA + dihydrolipoamide  (cytosol)
   Genes: Streptococcus_downei_MFe28__.RAST.CDS.1049
   MetaNetX MNXR55828

26. pyruvate dehydrogenase (dihydrolipoamide dehydrogenase), EC 1.8.1.4
   dihydrolipoamide + NAD+ -> H+ + lipoamide + NADH  (cytosol)
   Genes: Streptococcus_downei_MFe28__.RAST.CDS.1050 or Streptococcus_downei_MFe28__.RAST.CDS.1264
   MetaNetX MNXR55548

27. Phosphofructokinase, EC 2.7.1.11
   ATP + D-Tagatose 6-phosphate -> ADP + H+ + D-Tagatose 1,6-biphosphate  (cytosol)
   Genes: (Streptococcus_downei_MFe28__.RAST.CDS.1335 and unknown gene) or Streptococcus_downei_MFe28__.RAST.CDS.1742
   MetaNetX MNXR4173